Phenylalanine, tyrosine and tryptophan biosynthesis in Prevotella bivia DSM 20514
Subsystem of 868129.3 (emmamglass/ProbioticsAndWomensHealth), a genome-scale metabolic model of Prevotella bivia DSM 20514. It holds 12 reactions and 13 genes.
The model file names no subsystems; reactions are grouped by the subsystem or pathway that their identifiers have in BiGG, VMH, KEGG or MetaCyc, so a group may be only a fragment of its pathway.
Identifiers like poc:NCTC13071_00438 are KEGG genes, often of other species, which seem to stand in for this genome's matching genes.

1. ATP:shikimate 3-phosphotransferase, EC 2.7.1.71
   Shikimate + ATP ⇌ 3-phosphoshikimate + ADP + H+  (cytosol)
   Genes: poc:NCTC13071_00438

2. 3-Phosphoshikimate 1-Carboxyvinyltransferase, EC 2.5.1.19
   Phosphoenolpyruvate + 3-phosphoshikimate → 5-O--1-Carboxyvinyl-3-phosphoshikimate + Phosphate  (cytosol)
   Genes: pfus:ADJ77_04100 or emg:BBD33_02220

3. Chorismate Synthase, EC 4.2.3.5
   5-O--1-Carboxyvinyl-3-phosphoshikimate → Phosphate + Chorismate  (cytosol)
   Genes: pje:CRM71_03080

4. ANS, EC 4.1.3.27
   L-Glutamine + Chorismate → Anthranilate + Pyruvate + L-Glutamate + H+  (cytosol)
   Genes: pit:PIN17_A1708

5. ANPRT, EC 2.4.2.18
   Anthranilate + PRPP → N-5-phosphoribosyl-anthranilate + PPi + H+  (cytosol)
   Genes: daa:AKL17_1428

6. Pra Isomerase, EC 5.3.1.24
   N-5-phosphoribosyl-anthranilate ⇌ 1-(2-carboxyphenylamino)-1-deoxyribulose 5-phosphate  (cytosol)
   Genes: poc:NCTC13071_01925

7. Chorismate Pyruvate-Lyase (Amino-Accepting; Anthranilate-Forming), EC 4.1.3.27
   NH3 + Chorismate → H2O + Pyruvate + H+ + Anthranilate  (cytosol)
   Genes: pit:PIN17_A1708

8. Chorismate Mutase, EC 5.4.99.5
   Chorismate → Prephenate  (cytosol)
   Genes: pdn:HMPREF9137_1471

9. L-arogenate:2-oxoglutarate aminotransferase, EC 2.6.1.57, 2.6.1.78
   Pretyrosine + Oxaloacetate ⇌ Prephenate + L-Aspartate  (cytosol)
   Genes: mdv:C5Q96_00430

10. 3-Dehydroquinate-Synthase-Rxn.D, EC 4.2.3.4
   DAHP → 5-Dehydroquinate + Phosphate  (cytosol)
   Genes: pmz:HMPREF0659_A7146

11. 3-DEHYDROQUINATE-DEHYDRATASE-RXN, EC 4.2.1.10
   5-Dehydroquinate ⇌ 3-Dehydroshikimate + H2O  (cytosol)
   Genes: pit:PIN17_A0738

12. Shikimate 5-Dehydrogenase, EC 1.1.1.25, 1.1.1.282
   NADP + Shikimate ⇌ NADPH + H+ + 3-Dehydroshikimate  (cytosol)
   Genes: ptp:RCA23_c30470 or pmz:HMPREF0659_A6714